Nucleotide excision repair - Streptomyces noursei NK660
KEGG pathway salu03420
Organism: Streptomyces noursei NK660 (Prokaryotes > Bacteria > Actinomycetota > Streptomyces)
Projected from a reference pathway through KEGG orthologs, so not all of it need apply to this organism.
Class: Genetic Information Processing > Replication and repair

## Genes
* DC74_3559: transcriptional-repair coupling factor [K03723; EC 5.6.2.4]
* DC74_2433: excinuclease ABC subunit A [K03701]
* DC74_6860: putative excinuclease ABC subunit A [K03701]
* DC74_2441: excinuclease ABC subunit B [K03702]
* DC74_2424: excinuclease ABC subunit C [K03703]
* DC74_4958: ATP-dependent DNA helicase [K03657; EC 5.6.2.4]
* DC74_5332: ATP-dependent DNA helicase [K03657; EC 5.6.2.4]
* DC74_5337: ATP-dependent DNA helicase [K03657; EC 5.6.2.4]
* DC74_5151: hypothetical protein [K03657; EC 5.6.2.4]
* DC74_2471: DNA polymerase I [K02335; EC 2.7.7.7]
* DC74_5619: NAD-dependent DNA ligase LigA [K01972; EC 6.5.1.2]
* DC74_4805: putative ATP-dependent DNA helicase [K10843; EC 5.6.2.4]
